Phenylalanine metabolism - Geobacillus sp. Y4.1MC1
KEGG pathway gmc00360
Organism: Geobacillus sp. Y4.1MC1 (Prokaryotes > Bacteria > Bacilli > Geobacillus)
Derived from the reference map by orthology, which does not show that the pathway is active here.
Only part of this genome's gene assignments is listed here.
Class: Metabolism > Amino acid metabolism

[Phenylacetate degradation, phenylaxetate => acetyl-CoA/succinyl-CoA (module M00878, partly present)]
1) Phenylacetic acid => Phenylacetyl-CoA. ATP + Phenylacetic acid + CoA <=> AMP + Diphosphate + Phenylacetyl-CoA (R02539, EC 6.2.1.30). Catalysed by phenylacetate-CoA ligase: GY4MC1_1483.
2) Phenylacetyl-CoA => 2-(1,2-Epoxy-1,2-dihydrophenyl)acetyl-CoA. Phenylacetyl-CoA + Oxygen + NADPH + H+ <=> 2-(1,2-Epoxy-1,2-dihydrophenyl)acetyl-CoA + H2O + NADP+ (R09838, EC 1.14.13.149). Catalysed by ring-1,2-phenylacetyl-CoA epoxidase subunit PaaA: GY4MC1_1484; ring-1,2-phenylacetyl-CoA epoxidase subunit PaaC: GY4MC1_1486.
3) 2-(1,2-Epoxy-1,2-dihydrophenyl)acetyl-CoA <=> 2-Oxepin-2(3H)-ylideneacetyl-CoA (R09837, EC 5.3.3.18). Catalysed by 2-(1,2-epoxy-1,2-dihydrophenyl)acetyl-CoA isomerase: GY4MC1_1490.
4) 2-Oxepin-2(3H)-ylideneacetyl-CoA => 3-Oxo-5,6-dehydrosuberyl-CoA semialdehyde. Reaction R09836.
5) 3-Oxo-5,6-dehydrosuberyl-CoA semialdehyde => 3-Oxo-5,6-dehydrosuberyl-CoA. Reaction R09820.
6) 3-Oxo-5,6-dehydrosuberyl-CoA => 5-Carboxy-2-pentenoyl-CoA. 3-Oxo-5,6-dehydrosuberyl-CoA + CoA <=> 5-Carboxy-2-pentenoyl-CoA + Acetyl-CoA (R09839, EC 2.3.1.223). Catalysed by 2-(1,2-epoxy-1,2-dihydrophenyl)acetyl-CoA isomerase: GY4MC1_1490.
7) 5-Carboxy-2-pentenoyl-CoA => (3S)-3-Hydroxyadipyl-CoA. 5-Carboxy-2-pentenoyl-CoA + H2O <=> (3S)-3-Hydroxyadipyl-CoA (R06942, EC 4.2.1.17). Catalysed by enoyl-CoA hydratase: GY4MC1_1489.
8) (3S)-3-Hydroxyadipyl-CoA => 3-Oxoadipyl-CoA. (3S)-3-Hydroxyadipyl-CoA + NAD+ <=> 3-Oxoadipyl-CoA + NADH + H+ (R06941, EC 1.1.1.157). Catalysed by 3-hydroxybutyryl-CoA dehydrogenase: GY4MC1_1492, GY4MC1_2260, GY4MC1_2554, GY4MC1_3738.
9) 3-Oxoadipyl-CoA => Succinyl-CoA. Reaction R00829.

[Further reactions]
  2-Hydroxy-2,4-pentadienoate => 4-Hydroxy-2-oxopentanoate. 2-Hydroxy-2,4-pentadienoate + H2O <=> 4-Hydroxy-2-oxopentanoate (R02601, EC 4.2.1.80). Catalysed by 2-keto-4-pentenoate hydratase: GY4MC1_1594.
  4-Hydroxy-2-oxopentanoate => Acetaldehyde. Acetaldehyde + Pyruvate <=> 4-Hydroxy-2-oxopentanoate (R00750, EC 4.1.3.39). Catalysed by 4-hydroxy 2-oxovalerate aldolase: GY4MC1_1596.
  Acetaldehyde <=> Acetyl-CoA. Acetaldehyde + CoA + NAD+ <=> Acetyl-CoA + NADH + H+ (R00228, EC 1.2.1.10). Catalysed by acetaldehyde dehydrogenase: GY4MC1_1595, GY4MC1_1883.
  Phenylacetyl-CoA => Phenylacetic acid. Phenylacetyl-CoA + H2O <=> Phenylacetic acid + CoA (R09840, EC 3.1.2.-). Catalysed by acyl-CoA thioesterase: GY4MC1_1482.
  Phenylpyruvate <=> L-Phenylalanine. L-Phenylalanine + 2-Oxoglutarate <=> Phenylpyruvate + L-Glutamate (R00694, EC 2.6.1.1, 2.6.1.9). Catalysed by aspartate aminotransferase: GY4MC1_1388; histidinol-phosphate aminotransferase: GY4MC1_1362.
  D-Phenylalanine <=> Phenylpyruvate. D-Phenylalanine + 2-Oxoglutarate <=> Phenylpyruvate + D-Glutamate (R01582, EC 2.6.1.21). Catalysed by D-alanine transaminase: GY4MC1_3137.
  L-Phenylalanine <=> Phenylpyruvate. L-Phenylalanine + H2O + NAD+ <=> Phenylpyruvate + Ammonia + NADH + H+ (R00688, EC 1.4.1.20). Catalysed by phenylalanine dehydrogenase: GY4MC1_1502.
  L-Phenylalanine => Phenylpyruvate. L-Phenylalanine + H2O + Oxygen <=> Phenylpyruvate + Ammonia + Hydrogen peroxide (R00689, EC 1.4.3.2). Catalysed by L-amino-acid oxidase: GY4MC1_1417.
  Phenethylamine <=> Phenylacetaldehyde. Phenethylamine + Oxygen + H2O <=> Phenylacetaldehyde + Ammonia + Hydrogen peroxide (R02613, EC 1.4.3.4). Catalysed by monoamine oxidase: GY4MC1_1417.
